Fatty Acid Degradation in Xanthomonas translucens pv. undulosa
Subsystem of KBase model GCF_001021935.1, a genome-scale metabolic model of Xanthomonas translucens pv. undulosa. It holds 5 reactions and 10 genes.
The model file names no subsystems; reactions are grouped by the subsystem or pathway that their identifiers have in BiGG, VMH, KEGG or MetaCyc, so a group may be only a fragment of its pathway.

reaction | equation | compartment | EC | gene rule | PMID
rxn01451_c0: (S)-3-Hydroxybutanoyl-CoA:NAD+ oxidoreductase | NAD + (S)-3-Hydroxybutyryl-CoA ⇌ NADH + H+ + Acetoacetyl-CoA | cytosol | 1.1.1.211, 1.1.1.35 | FD63_RS07625 and FD63_RS09110 and FD63_RS05600 | -
rxn00178_c0: Acetyl-CoA:acetyl-CoA C-acetyltransferase | 2 Acetyl-CoA ⇌ CoA + Acetoacetyl-CoA | cytosol | 2.3.1.9 | (FD63_RS09105 and FD63_RS05750 and FD63_RS00960) or (FD63_RS09105 and FD63_RS05750 and FD63_RS00960) | -
rxn02345_c0: (S)-3-Hydroxybutanoyl-CoA 3-epimerase | (S)-3-Hydroxybutyryl-CoA ⇌ (R)-3-Hydroxybutanoyl-CoA | cytosol | 5.1.2.3 | FD63_RS05600 | -
rxn02167_c0: (S)-3-Hydroxybutanoyl-CoA hydro-lyase | (S)-3-Hydroxybutyryl-CoA ⇌ H2O + Crotonyl-CoA | cytosol | 4.2.1.-, 4.2.1.17, 4.2.1.55 | FD63_RS11580 and FD63_RS09465 and FD63_RS09455 and FD63_RS09110 and FD63_RS05600 | -
rxn00872_c0: Butanoyl-CoA:oxygen 2-oxidoreductase | Crotonyl-CoA + FADH2 → FAD + H+ + Butyryl-CoA | cytosol | 1.3.3.6, 1.3.8.1, 1.3.99.- | FD63_RS18130 | -

Genes: FD63_RS07625, FD63_RS09110, FD63_RS05600, FD63_RS09105, FD63_RS05750, FD63_RS00960, FD63_RS18130, FD63_RS11580, FD63_RS09465, FD63_RS09455